Arginine and proline metabolism in Pseudomonas aeruginosa PAO1
Subsystem of model (cdalldorf/coralme), a genome-scale metabolic model of Pseudomonas aeruginosa PAO1. It holds 39 reactions and 46 genes.
The model file names no subsystems; reactions are grouped by the subsystem or pathway that their identifiers have in BiGG, VMH, KEGG or MetaCyc, so a group may be only a fragment of its pathway.

1. Acetylornithine deacetylase (ACODA), EC 3.5.1.14, 3.5.1.16, 2.3.1.1, 2.3.1.35
   N2-Acetyl-L-ornithine + H2O => Acetate + Ornithine  (cytosol)
   Genes: argE or argJ

2. Ornithine carbamoyltransferase (OCBT), EC 2.1.3.3
   Carbamoyl phosphate + Ornithine <=> L-Citrulline + H+ + Phosphate  (cytosol)
   Genes: argF and arcB

3. Argininosuccinate synthase (ARGSS), EC 6.3.4.5
   L-Aspartate + ATP + L-Citrulline => AMP + N(omega)-(L-Arginino)succinate + H+ + Diphosphate  (cytosol)
   Genes: argG

4. Argininosuccinate lyase (ARGSL), EC 4.3.2.1
   N(omega)-(L-Arginino)succinate <=> L-Arginine + Fumarate  (cytosol)
   Genes: argH

5. Arginine decarboxylase (ARGDC), EC 4.1.1.19
   L-Arginine + H+ => Agmatine + CO2  (cytosol)
   Genes: speA or ldcA

6. L Arginine pyruvate transaminase (ARUH), EC 2.6.1.84
   L-Arginine + Pyruvate <=> 2-Oxoarginine + L-Alanine  (cytosol)
   Genes: aruH

7. Oxoarginine decarboxylase (OARGDC), EC 4.1.1.75
   2-Oxoarginine + H+ => CO2 + 4-Guanidinobutanal  (cytosol)
   Genes: aruI

8. 4 Guanidinobutanoate (GDBTALDH), EC 1.2.1.54, 1.2.1.-
   4-Guanidinobutanal + H2O + NAD+ => 4 Guanidinobutanoate + 2 H+ + NADH  (cytosol)
   Genes: PA5312

9. Arginine succinyltransferase (AST), EC 2.3.1.109
   L-Arginine + Succinyl-CoA => CoA + H+ + N2-Succinyl-L-arginine  (cytosol)
   Genes: aruG and aruF

10. Succinylarginine dihydrolase (SADH), EC 3.5.3.23
   2 H2O + 2 H+ + N2-Succinyl-L-arginine => CO2 + 2 Ammonium + N2-Succinyl-L-ornithine  (cytosol)
   Genes: aruB

11. Succinylornithine transaminase (SOTA), EC 2.6.1.81, 2.6.1.11, 2.6.1.17
   2-Oxoglutarate + N2-Succinyl-L-ornithine => L-Glutamate + N2-Succinyl-L-glutamate 5-semialdehyde  (cytosol)
   Genes: aruC

12. N-acetylglutamate synthase (ACGS), EC 2.3.1.1, 2.3.1.35
   Acetyl-CoA + L-Glutamate => N-Acetyl-L-glutamate + CoA + H+  (cytosol)
   Genes: argA or argJ

13. Acetylglutamate kinase (ACGK), EC 2.7.2.8
   N-Acetyl-L-glutamate + ATP => N-Acetyl-L-glutamyl 5-phosphate + ADP  (cytosol)
   Genes: argB

14. N-acetyl-g-glutamyl-phosphate reductase (AGPR), EC 1.2.1.38
   N-Acetyl-L-glutamate 5-semialdehyde + NADP+ + Phosphate <=> N-Acetyl-L-glutamyl 5-phosphate + H+ + NADPH  (cytosol)
   Genes: argC

15. Acetylornithine transaminase (ACOTA), EC 2.6.1.11, 2.6.1.17
   N2-Acetyl-L-ornithine + 2-Oxoglutarate <=> N-Acetyl-L-glutamate 5-semialdehyde + L-Glutamate  (cytosol)
   Genes: aruC

16. N-acetylornithine deacetylase (NACODA), EC 3.5.1.16
   N-Acetyl-L-glutamate 5-semialdehyde + H2O => Acetate + L-Glutamate 5-semialdehyde  (cytosol)
   Genes: argE or PA5390

17. L-glutamate 5-semialdehyde dehydratase (spontaneous) (G5SADs)
   L-Glutamate 5-semialdehyde => 1-Pyrroline-5-carboxylate + H2O + H+  (cytosol)
   Genes: PA_s0001

18. 1-pyrroline-5-carboxylate dehydrogenase (P5CD), EC 1.2.1.88, 1.5.1.12, 1.5.5.2
   1-Pyrroline-5-carboxylate + 2 H2O + NAD+ => L-Glutamate + H+ + NADH  (cytosol)
   Genes: putA

19. Glutamate 5-kinase (GLU5K), EC 2.7.2.11
   ATP + L-Glutamate => ADP + L-Glutamate 5-phosphate  (cytosol)
   Genes: proB

20. Glutamate-5-semialdehyde dehydrogenase (G5SD), EC 1.2.1.41
   L-Glutamate 5-phosphate + H+ + NADPH => L-Glutamate 5-semialdehyde + NADP+ + Phosphate  (cytosol)
   Genes: proA

21. 2-keto-4-methylthiobutyrate transamination (UNK3), EC 2.6.1.5, 2.6.1.57, 2.6.1.-
   2-keto-4-methylthiobutyrate + L-Glutamate => 2-Oxoglutarate + L-Methionine  (cytosol)
   Genes: PA3798

22. 4-aminobutyrate transaminase (ABTA), EC 2.6.1.19, 2.6.1.22
   4-Aminobutanoate + 2-Oxoglutarate => L-Glutamate + Succinic semialdehyde  (cytosol)
   Genes: PA0266

23. Succinate-semialdehyde dehydrogenase (NADP) (SSALy), EC 1.2.1.16, 1.2.1.79, 1.2.1.20
   H2O + NADP+ + Succinic semialdehyde => 2 H+ + NADPH + Succinate  (cytosol)
   Genes: gabD

24. Putrescine Transaminase (PTRCTA), EC 2.6.1.29, 2.6.1.82, 2.6.1.-
   2-Oxoglutarate + Putrescine => 4-Aminobutanal + L-Glutamate  (cytosol)
   Genes: spuC

25. Aminobutyraldehyde dehydrogenase (ABUTD), EC 1.2.1.-, 1.2.1.19, 1.2.1.3, 1.2.1.54
   4-Aminobutanal + H2O + NAD+ => 4-Aminobutanoate + 2 H+ + NADH  (cytosol)
   Genes: PA5312

26. Pyrroline-5-carboxylate reductase (P5CR), EC 1.5.1.2
   1-Pyrroline-5-carboxylate + 2 H+ + NADPH => NADP+ + L-Proline  (cytosol)
   Genes: proC

27. Proline dehydrogenase (PROD2), EC 1.5.-.-, 1.5.99.8, 1.2.1.88, 1.5.5.2
   FAD + L-Proline => 1-Pyrroline-5-carboxylate + FADH2 + H+  (cytosol)
   Genes: putA

28. Succinylglutamic semialdehyde dehydrogenase (SGSAD), EC 1.2.1.71
   H2O + NAD+ + N2-Succinyl-L-glutamate 5-semialdehyde => 2 H+ + NADH + N2-Succinyl-L-glutamate  (cytosol)
   Genes: aruD

29. Succinylglutamate desuccinylase (SGDS), EC 3.5.1.96
   H2O + N2-Succinyl-L-glutamate => L-Glutamate + Succinate  (cytosol)
   Genes: aruE

30. L-Arginine amidinohydrolase (rxn00394), EC 3.5.3.17, 3.5.3.8, 3.5.3.7
   L-Arginine + H2O => Ornithine + Urea  (cytosol)
   Genes: gpuA or PA3175

31. Ornithine cyclodeaminase (ORNCD), EC 4.3.1.12, 1.4.1.-
   Ornithine => Ammonium + L-Proline  (cytosol)
   Genes: dauB or PA4908

32. Ornithine Decarboxylase (ORNDC), EC 4.1.1.17
   H+ + Ornithine => CO2 + Putrescine  (cytosol)
   Genes: speC

33. Spermidine synthase (SPMS), EC 2.5.1.16
   S-Adenosylmethioninamine + Putrescine => 5-Methylthioadenosine + H+ + Spermidine  (cytosol)
   Genes: PA4774 or speE

34. 5  methylthioadenosine phosphorylase (MTAP), EC 2.4.2.28, 2.4.2.44
   5-Methylthioadenosine + Phosphate => 5-Methylthio-5-deoxy-D-ribose 1-phosphate + Adenine  (cytosol)
   Genes: PA3004

35. 5-methylthioribose-1-phosphate isomerase (MTRI), EC 5.3.1.23
   5-Methylthio-5-deoxy-D-ribose 1-phosphate <=> 5-Methylthio-5-deoxy-D-ribulose 1-phosphate  (cytosol)
   Genes: PA3169

36. 5-Methylthio-5-deoxy-D-ribulose 1-phosphate dehydratase (MDRPD), EC 4.2.1.109
   5-Methylthio-5-deoxy-D-ribulose 1-phosphate => 2,3-diketo-5-methylthio-1-phosphopentane + H2O  (cytosol)
   Genes: PA1683

37. Adenosylmethionine decarboxylase (ADMDC), EC 4.1.1.50
   S-Adenosyl-L-methionine + H+ => S-Adenosylmethioninamine + CO2  (cytosol)
   Genes: speD or PA4773

38. Aminopeptidase (pro-gly) (AMPTASEPG), EC 3.4.11.1, 3.4.11.2
   H2O + L-Prolinylglycine => Glycine + L-Proline  (cytosol)
   Genes: pepA or pepN

39. Carbamoyl-phosphate synthase (glutamine-hydrolysing) (CBPS), EC 6.3.5.5
   2 ATP + L-Glutamine + H2O + Bicarbonate => 2 ADP + Carbamoyl phosphate + L-Glutamate + 2 H+ + Phosphate  (cytosol)
   Genes: carB and carA

Genes: PA0266, PA5312, argB, argA, argJ, argE, aruC, speD, PA4773, argC, pepA, pepN, speA, ldcA, argH, argG, aruH, aruG, aruF, PA_s0001, proA, proB, PA1683, PA3004, PA3169, PA5390, aruI, argF, arcB, dauB, PA4908, speC, putA, proC, spuC, aruB, aruE, aruD, PA4774, speE, gabD, gpuA, PA3175, carB, carA, PA3798